Cell Envelope Biosynthesis in Mycobacterium abscessus
Subsystem of EMBL GEMs Mycobacterium abscessus, a genome-scale metabolic model of Mycobacterium abscessus. It holds 113 reactions and 53 genes.
The model file names no subsystems; reactions are grouped by the subsystem or pathway that their identifiers have in BiGG, VMH, KEGG or MetaCyc, so a group may be only a fragment of its pathway.

reaction | equation | compartment | EC | gene rule | PMID
3-oxoacyl-[acyl-carrier-protein] reductase (n-C4:0) | Acetoacetyl-ACP + H+ + NADPH <=> (3R)-3-Hydroxyacyl-[acyl-carrier protein] + NADP+ | cytosol | 1.1.1.100 | YP_001701698.1 or YP_001702768.1 or YP_001705167.1 or YP_001705635.1 | -
3-hydroxyacyl-[acyl-carrier-protein] dehydratase (n-C4:0) | (3R)-3-Hydroxyacyl-[acyl-carrier protein] => But-2-enoyl-[acyl-carrier protein] + H2O | cytosol | 4.2.1.58 | - | -
Enoyl-[acyl-carrier-protein] reductase (NADH) (n-C4:0) | But-2-enoyl-[acyl-carrier protein] + H+ + NADH => Butyryl-ACP (n-C4:0ACP) + NAD+ | cytosol | 2.3.1.- | YP_001704729.1 | -
3-oxoacyl-[acyl-carrier-protein] synthase (n-C6:0) | Butyryl-ACP (n-C4:0ACP) + H+ + Malonyl-[acyl-carrier protein] => 3-Oxohexanoyl-[acyl-carrier protein] + Acyl carrier protein + CO2 | cytosol | 2.3.1.86 | YP_001702764.1 or YP_001702766.1 or YP_001702767.1 | -
3-oxoacyl-[acyl-carrier-protein] reductase (n-C6:0) | 3-Oxohexanoyl-[acyl-carrier protein] + H+ + NADPH <=> (R)-3-Hydroxyhexanoyl-[acyl-carrier protein] + NADP+ | cytosol | 2.3.1.86 | YP_001701698.1 or YP_001702768.1 or YP_001705167.1 or YP_001705635.1 | -
3-hydroxyacyl-[acyl-carrier-protein] dehydratase (n-C6:0) | (R)-3-Hydroxyhexanoyl-[acyl-carrier protein] => H2O + Trans-Hex-2-enoyl-[acyl-carrier protein] | cytosol | 4.2.1.59 | - | -
Enoyl-[acyl-carrier-protein] reductase (NADH) (n-C6:0) | H+ + NADH + Trans-Hex-2-enoyl-[acyl-carrier protein] => Hexanoyl-ACP (n-C6:0ACP) + NAD+ | cytosol | 2.3.1.- | YP_001704729.1 | -
3-oxoacyl-[acyl-carrier-protein] synthase (n-C8:0) | H+ + Hexanoyl-ACP (n-C6:0ACP) + Malonyl-[acyl-carrier protein] => 3-Oxooctanoyl-[acyl-carrier protein] + Acyl carrier protein + CO2 | cytosol | 2.3.1.86 | YP_001702764.1 or YP_001702766.1 or YP_001702767.1 | -
3-oxoacyl-[acyl-carrier-protein] reductase (n-C8:0) | 3-Oxooctanoyl-[acyl-carrier protein] + H+ + NADPH <=> (R)-3-Hydroxyoctanoyl-[acyl-carrier protein] + NADP+ | cytosol | 2.3.1.86 | YP_001701698.1 or YP_001702768.1 or YP_001705167.1 or YP_001705635.1 | -
3-hydroxyacyl-[acyl-carrier-protein] dehydratase (n-C8:0) | (R)-3-Hydroxyoctanoyl-[acyl-carrier protein] => H2O + Trans-Oct-2-enoyl-[acyl-carrier protein] | cytosol | 4.2.1.59 | - | -
Enoyl-[acyl-carrier-protein] reductase (NADH) (n-C8:0) | H+ + NADH + Trans-Oct-2-enoyl-[acyl-carrier protein] => NAD+ + Octanoyl-ACP (n-C8:0ACP) | cytosol | 2.3.1.- | YP_001704729.1 | -
3-oxoacyl-[acyl-carrier-protein] synthase (n-C10:0) | H+ + Malonyl-[acyl-carrier protein] + Octanoyl-ACP (n-C8:0ACP) => 3-Oxodecanoyl-[acyl-carrier protein] + Acyl carrier protein + CO2 | cytosol | 2.3.1.86 | YP_001702764.1 or YP_001702766.1 or YP_001702767.1 | -
3-oxoacyl-[acyl-carrier-protein] reductase (n-C10:0) | 3-Oxodecanoyl-[acyl-carrier protein] + H+ + NADPH <=> (R)-3-Hydroxydecanoyl-[acyl-carrier protein] + NADP+ | cytosol | 2.3.1.86 | YP_001701698.1 or YP_001702768.1 or YP_001705167.1 or YP_001705635.1 | -
3-hydroxyacyl-[acyl-carrier-protein] dehydratase (n-C10:0) | (R)-3-Hydroxydecanoyl-[acyl-carrier protein] => H2O + Trans-Dec-2-enoyl-[acyl-carrier protein] | cytosol | 4.2.1.59 | - | -
Enoyl-[acyl-carrier-protein] reductase (NADH) (n-C10:0) | H+ + NADH + Trans-Dec-2-enoyl-[acyl-carrier protein] => Decanoyl-ACP (n-C10:0ACP) + NAD+ | cytosol | 2.3.1.- | YP_001704729.1 | -
3-oxoacyl-[acyl-carrier-protein] synthase (n-C12:0) | Decanoyl-ACP (n-C10:0ACP) + H+ + Malonyl-[acyl-carrier protein] => 3-Oxododecanoyl-[acyl-carrier protein] + Acyl carrier protein + CO2 | cytosol | 2.3.1.86 | YP_001702764.1 or YP_001702766.1 or YP_001702767.1 | -
3-oxoacyl-[acyl-carrier-protein] reductase (n-C12:0) | 3-Oxododecanoyl-[acyl-carrier protein] + H+ + NADPH <=> (R)-3-Hydroxydodecanoyl-[acyl-carrier protein] + NADP+ | cytosol | 2.3.1.86 | YP_001701698.1 or YP_001702768.1 or YP_001705167.1 or YP_001705635.1 | -
3-hydroxyacyl-[acyl-carrier-protein] dehydratase (n-C12:0) | (R)-3-Hydroxydodecanoyl-[acyl-carrier protein] => H2O + Trans-Dodec-2-enoyl-[acyl-carrier protein] | cytosol | 4.2.1.59 | - | -
Enoyl-[acyl-carrier-protein] reductase (NADH) (n-C12:0) | H+ + NADH + Trans-Dodec-2-enoyl-[acyl-carrier protein] => Dodecanoyl-ACP (n-C12:0ACP) + NAD+ | cytosol | 2.3.1.- | YP_001704729.1 | -
3-oxoacyl-[acyl-carrier-protein] synthase (n-C14:0) | Dodecanoyl-ACP (n-C12:0ACP) + H+ + Malonyl-[acyl-carrier protein] => 3-Oxotetradecanoyl-[acyl-carrier protein] + Acyl carrier protein + CO2 | cytosol | 2.3.1.86 | YP_001702764.1 or YP_001702766.1 or YP_001702767.1 | -
3-oxoacyl-[acyl-carrier-protein] reductase (n-C14:0) | 3-Oxotetradecanoyl-[acyl-carrier protein] + H+ + NADPH <=> (R)-3-Hydroxytetradecanoyl-[acyl-carrier protein] + NADP+ | cytosol | 2.3.1.86 | YP_001701698.1 or YP_001702768.1 or YP_001705167.1 or YP_001705635.1 | -
3-hydroxyacyl-[acyl-carrier-protein] dehydratase (n-C14:0) | (R)-3-Hydroxytetradecanoyl-[acyl-carrier protein] => H2O + Trans-Tetradec-2-enoyl-[acyl-carrier protein] | cytosol | 4.2.1.59 | - | -
Enoyl-[acyl-carrier-protein] reductase (NADH) (n-C14:0) | H+ + NADH + Trans-Tetradec-2-enoyl-[acyl-carrier protein] => Myristoyl-ACP (n-C14:0ACP) + NAD+ | cytosol | 2.3.1.- | YP_001704729.1 | -
3-oxoacyl-[acyl-carrier-protein] synthase (n-C16:0) | H+ + Malonyl-[acyl-carrier protein] + Myristoyl-ACP (n-C14:0ACP) => 3-Oxohexadecanoyl-[acyl-carrier protein] + Acyl carrier protein + CO2 | cytosol | 2.3.1.86 | YP_001702764.1 or YP_001702766.1 or YP_001702767.1 | -
3-oxoacyl-[acyl-carrier-protein] reductase (n-C16:0) | 3-Oxohexadecanoyl-[acyl-carrier protein] + H+ + NADPH <=> R-3-hydroxypalmitoyl-[acyl-carrier protein] + NADP+ | cytosol | 2.3.1.86 | YP_001701698.1 or YP_001702768.1 or YP_001705167.1 or YP_001705635.1 | -
3-hydroxyacyl-[acyl-carrier-protein] dehydratase (n-C16:0) | R-3-hydroxypalmitoyl-[acyl-carrier protein] => H2O + Trans-Hexadec-2-enoyl-[acyl-carrier protein] | cytosol | 4.2.1.59 | - | -
Enoyl-[acyl-carrier-protein] reductase (NADH) (n-C16:0) | H+ + NADH + Trans-Hexadec-2-enoyl-[acyl-carrier protein] => NAD+ + Palmitoyl-ACP (n-C16:0ACP) | cytosol | 1.3.1.9 | YP_001704729.1 | -
3-oxoacyl-[acyl-carrier-protein] synthase (n-C18:0) | H+ + Malonyl-[acyl-carrier protein] + Palmitoyl-ACP (n-C16:0ACP) => 3-Oxooctadecanoyl-[acyl-carrier protein] + Acyl carrier protein + CO2 | cytosol | 2.3.1.41 | YP_001702764.1 or YP_001702766.1 or YP_001702767.1 | -
3-oxoacyl-[acyl-carrier-protein] reductase (n-C18:0) | 3-Oxooctadecanoyl-[acyl-carrier protein] + H+ + NADPH <=> (R)-3-Hydroxyoctadecanoyl-[acyl-carrier protein] + NADP+ | cytosol | 1.1.1.100 | YP_001701698.1 or YP_001702768.1 or YP_001705167.1 or YP_001705635.1 | -
3-hydroxyacyl-[acyl-carrier-protein] dehydratase (n-C18:0) | (R)-3-Hydroxyoctadecanoyl-[acyl-carrier protein] => H2O + Trans-octadec-2-enoyl-[acyl-carrier protein] | cytosol | 4.2.1.61 | - | -
Enoyl-[acyl-carrier-protein] reductase (NADH) (n-C18:0) | H+ + NADH + Trans-octadec-2-enoyl-[acyl-carrier protein] => NAD+ + Octadecanoyl-ACP (n-C18:0ACP) | cytosol | 1.3.1.9 | YP_001704729.1 | -
Enoyl-[acyl-carrier-protein] reductase (NADPH) (n-C18:0) | H+ + NADPH + Trans-octadec-2-enoyl-[acyl-carrier protein] => NADP+ + Octadecanoyl-ACP (n-C18:0ACP) | cytosol | 1.3.1.10 | YP_001700811.1 | -
Enoyl-[acyl-carrier-protein] reductase (NADPH) (n-C16:0) | H+ + NADPH + Trans-Hexadec-2-enoyl-[acyl-carrier protein] => NADP+ + Palmitoyl-ACP (n-C16:0ACP) | cytosol | 1.3.1.10 | YP_001700811.1 | -
Enoyl-[acyl-carrier-protein] reductase (NADPH) (n-C14:0) | H+ + NADPH + Trans-Tetradec-2-enoyl-[acyl-carrier protein] => Myristoyl-ACP (n-C14:0ACP) + NADP+ | cytosol | 2.3.1.86 | YP_001700811.1 | -
Enoyl-[acyl-carrier-protein] reductase (NADPH) (n-C12:0) | H+ + NADPH + Trans-Dodec-2-enoyl-[acyl-carrier protein] => Dodecanoyl-ACP (n-C12:0ACP) + NADP+ | cytosol | 2.3.1.86 | YP_001700811.1 | -
Enoyl-[acyl-carrier-protein] reductase (NADPH) (n-C10:0) | H+ + NADPH + Trans-Dec-2-enoyl-[acyl-carrier protein] => Decanoyl-ACP (n-C10:0ACP) + NADP+ | cytosol | 2.3.1.86 | YP_001700811.1 | -
Trans-2-decenoyl-ACP isomerase | Trans-Dec-2-enoyl-[acyl-carrier protein] <=> Cis-dec-3-enoyl-[acyl-carrier protein] (n-C10:1) | cytosol | - | - | -
3-oxoacyl-[acyl-carrier-protein] synthase (n-C12:1) | Cis-dec-3-enoyl-[acyl-carrier protein] (n-C10:1) + H+ + Malonyl-[acyl-carrier protein] => 3-oxo-cis-dodec-5-enoyl-[acyl-carrier protein] + Acyl carrier protein + CO2 | cytosol | 2.3.1.41 | YP_001702766.1 or YP_001702767.1 | -
3-oxoacyl-[acyl-carrier-protein] reductase (n-C12:1) | 3-oxo-cis-dodec-5-enoyl-[acyl-carrier protein] + H+ + NADPH => (R)-3-hydroxy-cis-dodec-5-enoyl-[acyl-carrier protein] + NADP+ | cytosol | 1.1.1.100 | YP_001701698.1 or YP_001702768.1 or YP_001705167.1 or YP_001705635.1 | -
3-hydroxyacyl-[acyl-carrier-protein] dehydratase (n-C12:1) | (R)-3-hydroxy-cis-dodec-5-enoyl-[acyl-carrier protein] => H2O + Trans-3-cis-5-dodecenoyl-[acyl-carrier protein] | cytosol | 4.2.1.61 | - | -
Enoyl-[acyl-carrier-protein] reductase (NADH) (n-C12:1) | H+ + NADH + Trans-3-cis-5-dodecenoyl-[acyl-carrier protein] => Cis-dodec-5-enoyl-[acyl-carrier protein] (n-C12:1) + NAD+ | cytosol | 1.3.1.9 | YP_001704729.1 | -
3-oxoacyl-[acyl-carrier-protein] synthase (n-C14:1) | Cis-dodec-5-enoyl-[acyl-carrier protein] (n-C12:1) + H+ + Malonyl-[acyl-carrier protein] => 3-oxo-cis-myristol-7-eoyl-[acyl-carrier protein] + Acyl carrier protein + CO2 | cytosol | 2.3.1.41 | YP_001702766.1 or YP_001702767.1 | -
3-oxoacyl-[acyl-carrier-protein] reductase (n-C14:1) | 3-oxo-cis-myristol-7-eoyl-[acyl-carrier protein] + H+ + NADPH => (R)-3-hydroxy-cis-myristol-7-eoyl-[acyl-carrier protein] + NADP+ | cytosol | 1.1.1.100 | YP_001701698.1 or YP_001702768.1 or YP_001705167.1 or YP_001705635.1 | -
3-hydroxyacyl-[acyl-carrier-protein] dehydratase (n-C14:1) | (R)-3-hydroxy-cis-myristol-7-eoyl-[acyl-carrier protein] => H2O + Trans-3-cis-7-myristoleoyl-[acyl-carrier protein] | cytosol | 4.2.1.61 | - | -
Enoyl-[acyl-carrier-protein] reductase (NADH) (n-C14:1) | H+ + NADH + Trans-3-cis-7-myristoleoyl-[acyl-carrier protein] => NAD+ + Cis-tetradec-7-enoyl-[acyl-carrier protein] (n-C14:1) | cytosol | 1.3.1.9 | YP_001704729.1 | -
3-oxoacyl-[acyl-carrier-protein] synthase (n-C16:1) | H+ + Malonyl-[acyl-carrier protein] + Cis-tetradec-7-enoyl-[acyl-carrier protein] (n-C14:1) => 3-oxo-cis-palm-9-eoyl-[acyl-carrier protein] + Acyl carrier protein + CO2 | cytosol | 2.3.1.41 | YP_001702766.1 or YP_001702767.1 | -
3-oxoacyl-[acyl-carrier-protein] reductase (n-C16:1) | 3-oxo-cis-palm-9-eoyl-[acyl-carrier protein] + H+ + NADPH => (R)-3-hydroxy-cis-palm-9-eoyl-[acyl-carrier protein] + NADP+ | cytosol | 1.1.1.100 | YP_001701698.1 or YP_001702768.1 or YP_001705167.1 or YP_001705635.1 | -
3-hydroxyacyl-[acyl-carrier-protein] dehydratase (n-C16:1) | (R)-3-hydroxy-cis-palm-9-eoyl-[acyl-carrier protein] => H2O + Trans-3-cis-9-palmitoleoyl-[acyl-carrier protein] | cytosol | 4.2.1.61 | - | -
Enoyl-[acyl-carrier-protein] reductase (NADH) (n-C16:1) | H+ + NADH + Trans-3-cis-9-palmitoleoyl-[acyl-carrier protein] => Cis-hexadec-9-enoyl-[acyl-carrier protein] (n-C16:1) + NAD+ | cytosol | 1.3.1.9 | YP_001704729.1 | -
3-oxoacyl-[acyl-carrier-protein] synthase (n-C18:1) | H+ + Cis-hexadec-9-enoyl-[acyl-carrier protein] (n-C16:1) + Malonyl-[acyl-carrier protein] => 3-oxo-cis-vacc-11-enoyl-[acyl-carrier protein] + Acyl carrier protein + CO2 | cytosol | 2.3.1.179 | YP_001702764.1 or YP_001702766.1 or YP_001702767.1 | -
3-oxoacyl-[acyl-carrier-protein] reductase (n-C18:1) | 3-oxo-cis-vacc-11-enoyl-[acyl-carrier protein] + H+ + NADPH => (R)-3-hydroxy-cis-vacc-11-enoyl-[acyl-carrier protein] + NADP+ | cytosol | 1.1.1.100 | YP_001701698.1 or YP_001702768.1 or YP_001705167.1 or YP_001705635.1 | -
3-hydroxyacyl-[acyl-carrier-protein] dehydratase (n-C18:1) | (R)-3-hydroxy-cis-vacc-11-enoyl-[acyl-carrier protein] => H2O + Trans-3-cis-11-vacceoyl-[acyl-carrier protein] | cytosol | 4.2.1.61 | - | -
Enoyl-[acyl-carrier-protein] reductase (NADH) (n-C18:1) | H+ + NADH + Trans-3-cis-11-vacceoyl-[acyl-carrier protein] => NAD+ + Cis-octadec-11-enoyl-[acyl-carrier protein] (n-C18:1) | cytosol | 1.3.1.9 | YP_001704729.1 | -
Enoyl-[acyl-carrier-protein] reductase (NADPH) (n-C18:1) | H+ + NADPH + Trans-3-cis-11-vacceoyl-[acyl-carrier protein] => NADP+ + Cis-octadec-11-enoyl-[acyl-carrier protein] (n-C18:1) | cytosol | 1.3.1.10 | YP_001700811.1 | -
Enoyl-[acyl-carrier-protein] reductase (NADPH) (n-C16:1) | H+ + NADPH + Trans-3-cis-9-palmitoleoyl-[acyl-carrier protein] => Cis-hexadec-9-enoyl-[acyl-carrier protein] (n-C16:1) + NADP+ | cytosol | 1.3.1.10 | YP_001700811.1 | -
Enoyl-[acyl-carrier-protein] reductase (NADPH) (n-C14:1) | H+ + NADPH + Trans-3-cis-7-myristoleoyl-[acyl-carrier protein] => NADP+ + Cis-tetradec-7-enoyl-[acyl-carrier protein] (n-C14:1) | cytosol | 1.3.1.10 | YP_001700811.1 | -
Enoyl-[acyl-carrier-protein] reductase (NADPH) (n-C12:1) | H+ + NADPH + Trans-3-cis-5-dodecenoyl-[acyl-carrier protein] => Cis-dodec-5-enoyl-[acyl-carrier protein] (n-C12:1) + NADP+ | cytosol | 1.3.1.10 | YP_001700811.1 | -
Enoyl-[acyl-carrier-protein] reductase (NADPH) (n-C8:0) | H+ + NADPH + Trans-Oct-2-enoyl-[acyl-carrier protein] => NADP+ + Octanoyl-ACP (n-C8:0ACP) | cytosol | 2.3.1.86 | YP_001700811.1 | -
Enoyl-[acyl-carrier-protein] reductase (NADPH) (n-C6:0) | H+ + NADPH + Trans-Hex-2-enoyl-[acyl-carrier protein] => Hexanoyl-ACP (n-C6:0ACP) + NADP+ | cytosol | 2.3.1.86 | YP_001700811.1 | -
Enoyl-[acyl-carrier-protein] reductase (NADPH) (n-C4:0) | But-2-enoyl-[acyl-carrier protein] + H+ + NADPH => Butyryl-ACP (n-C4:0ACP) + NADP+ | cytosol | 2.3.1.86 | YP_001700811.1 | -
D-alanine-D-alanine ligase (reversible) | 2 D-Alanine + ATP <=> ADP + D-Alanyl-D-alanine + H+ + Phosphate | cytosol | 6.3.2.4 | YP_001704016.1 | -
UDP-N-acetylmuramoyl-L-alanyl-D-glutamyl-meso-2,6-diaminopimeloyl-D-alanyl-D-alanine synthetase | D-Alanyl-D-alanine + ATP + UDP-N-acetylmuramoyl-L-alanyl-D-gamma-glutamyl-meso-2,6-diaminopimelate => ADP + H+ + Phosphate + UDP-N-acetylmuramoyl-L-alanyl-D-glutamyl-meso-2,6-diaminopimeloyl-D-alanyl-D-alanine | cytosol | 6.3.2.10 | YP_001702738.1 | -
Phospho-N-acetylmuramoyl-pentapeptide-transferase (meso-2,6-diaminopimelate) | Undecaprenyl phosphate + UDP-N-acetylmuramoyl-L-alanyl-D-glutamyl-meso-2,6-diaminopimeloyl-D-alanyl-D-alanine => Undecaprenyl-diphospho-N-acetylmuramoyl-L-alanyl-D-glutamyl-meso-2,6-diaminopimeloyl-D-alanyl-D-alanine + UMP | cytosol | 2.7.8.13 | YP_001702739.1 | -
UDP-N-acetylglucosamine-N-acetylmuramyl-(pentapeptide)pyrophosphoryl-undecaprenol N-acetylglucosamine transferase | UDP-N-acetyl-D-glucosamine + Undecaprenyl-diphospho-N-acetylmuramoyl-L-alanyl-D-glutamyl-meso-2,6-diaminopimeloyl-D-alanyl-D-alanine => H+ + Undecaprenyl-diphospho-N-acetylmuramoyl-(N-acetylglucosamine)-L-ala-D-glu-meso-2,6-diaminopimeloyl-D-ala-D-ala + UDP | cytosol | 2.4.1.227 | YP_001702742.1 | -
PBP substrate translocator | Undecaprenyl-diphospho-N-acetylmuramoyl-(N-acetylglucosamine)-L-ala-D-glu-meso-2,6-diaminopimeloyl-D-ala-D-ala [cytosol] <=> Undecaprenyl-diphospho-N-acetylmuramoyl-(N-acetylglucosamine)-L-ala-D-glu-meso-2,6-diaminopimeloyl-D-ala-D-ala [extracellular space] | several | - | YP_001703134.1 | -
Murein polymerizing transglycosylase 2 (three linked units) | Two linked disacharide pentapeptide murein units (uncrosslinked, middle of chain) + Undecaprenyl-diphospho-N-acetylmuramoyl-(N-acetylglucosamine)-L-ala-D-glu-meso-2,6-diaminopimeloyl-D-ala-D-ala => H+ + Three linked disacharide pentapeptide murein units (uncrosslinked, middle of chain) + Undecaprenyl diphosphate | extracellular space | - | YP_001701161.1 | -
Murein crosslinking transpeptidase 1A:(A2pm->D-ala) (periplasm) | Three linked disacharide pentapeptide murein units (uncrosslinked, middle of chain) => 2 D-Alanine + Three disacharide linked murein units (pentapeptide crosslinked tetrapeptide (A2pm->D-ala) tetrapeptide corsslinked tetrapeptide (A2pm->D-ala)) (middle of chain) | extracellular space | - | YP_001701161.1 | -
Undecaprenyl-diphosphatase (periplasm) | H2O + Undecaprenyl diphosphate => H+ + Phosphate + Undecaprenyl phosphate | extracellular space | - | YP_001703185.1 | -
Murein polymerizing transglycosylase | 2 Undecaprenyl-diphospho-N-acetylmuramoyl-(N-acetylglucosamine)-L-ala-D-glu-meso-2,6-diaminopimeloyl-D-ala-D-ala => 2 H+ + Two linked disacharide pentapeptide murein units (uncrosslinked, middle of chain) + 2 Undecaprenyl diphosphate | extracellular space | - | YP_001701161.1 | -
Murein crosslinking transpeptidase 1A:(A2pm->D-ala) (periplasm) | Two linked disacharide pentapeptide murein units (uncrosslinked, middle of chain) => D-Alanine + Two disacharide linked murein units, pentapeptide crosslinked tetrapeptide (A2pm->D-ala) (middle of chain) | extracellular space | - | YP_001701161.1 | -
Murein crosslinking transpeptidase 1B:(A2pm->A2pm) (periplasm) | Two linked disacharide pentapeptide murein units (uncrosslinked, middle of chain) => D-Alanyl-D-alanine + Two disacharide linked murein units, pentapeptide corsslinked tripeptide (A2pm->A2pm) (middle of chain) | extracellular space | - | YP_001701161.1 | -
Ethanolamine ammonia-lyase | Ethanolamine => Acetaldehyde + Ammonium | cytosol | 4.3.1.7 | YP_001703523.1 and YP_001704556.1 | -
Fatty-acid-CoA ligase (decanoate transport via vectoral Co-A coupling) | ATP [cytosol] + CoA [cytosol] + Decanoate (n-C10:0) [periplasm] + H+ [periplasm] => AMP [cytosol] + Decanoyl-CoA (n-C10:0CoA) [cytosol] + H+ [cytosol] + Diphosphate [cytosol] | several | - | YP_001701348.1 or YP_001702074.1 or YP_001702798.1 or YP_001702799.1 or YP_001702815.1 or YP_001703344.1 or YP_001704219.1 or YP_001704321.1 or YP_001704890.1 or YP_001705102.1 or YP_001705282.1 | -
Fatty-acid-CoA ligase (dodecanoate transport via vectoral Co-A coupling) | ATP [cytosol] + CoA [cytosol] + Dodecanoate (n-C12:0) [periplasm] + H+ [periplasm] => AMP [cytosol] + Dodecanoyl-CoA (n-C12:0CoA) [cytosol] + H+ [cytosol] + Diphosphate [cytosol] | several | - | YP_001701348.1 or YP_001702074.1 or YP_001702798.1 or YP_001702799.1 or YP_001702815.1 or YP_001703344.1 or YP_001704219.1 or YP_001704321.1 or YP_001704890.1 or YP_001705102.1 or YP_001705282.1 | -
Fatty-acid-CoA ligase (tetradecanoate transport via vectoral Co-A coupling) | ATP [cytosol] + CoA [cytosol] + H+ [periplasm] + Tetradecanoate (n-C14:0) [periplasm] => AMP [cytosol] + H+ [cytosol] + Diphosphate [cytosol] + Tetradecanoyl-CoA (n-C14:0CoA) [cytosol] | several | - | YP_001701348.1 or YP_001702074.1 or YP_001702798.1 or YP_001702799.1 or YP_001702815.1 or YP_001703344.1 or YP_001704219.1 or YP_001704321.1 or YP_001704890.1 or YP_001705102.1 or YP_001705282.1 | -
Fatty-acid-CoA thioesterase (tetradecanoate) | H2O + Tetradecanoyl-CoA (n-C14:0CoA) => CoA + H+ + Tetradecanoate (n-C14:0) | cytosol | 3.1.2.2 | YP_001703372.1 | -
Fatty-acid-CoA ligase (tetradecenoate transport via vectoral Co-A coupling) | ATP [cytosol] + CoA [cytosol] + H+ [periplasm] + Tetradecenoate (n-C14:1) [periplasm] => AMP [cytosol] + H+ [cytosol] + Diphosphate [cytosol] + Tetradecenoyl-CoA (n-C14:1CoA) [cytosol] | several | - | YP_001701348.1 or YP_001702074.1 or YP_001702798.1 or YP_001702799.1 or YP_001702815.1 or YP_001703344.1 or YP_001704219.1 or YP_001704321.1 or YP_001705102.1 or YP_001705282.1 | -
Fatty-acid-CoA thioesterase (tetradecenoate) | H2O + Tetradecenoyl-CoA (n-C14:1CoA) => CoA + H+ + Tetradecenoate (n-C14:1) | cytosol | - | - | -
Fatty-acid-CoA ligase (hexadecanoate transport via vectoral Co-A coupling) | ATP [cytosol] + CoA [cytosol] + H+ [periplasm] + Hexadecanoate (n-C16:0) [periplasm] => AMP [cytosol] + H+ [cytosol] + Palmitoyl-CoA (n-C16:0CoA) [cytosol] + Diphosphate [cytosol] | several | - | YP_001701348.1 or YP_001702074.1 or YP_001702798.1 or YP_001702799.1 or YP_001702815.1 or YP_001703344.1 or YP_001704219.1 or YP_001704321.1 or YP_001704890.1 or YP_001705102.1 or YP_001705282.1 | -
Fatty-acid-CoA thioesterase (hexadecanoate) | H2O + Palmitoyl-CoA (n-C16:0CoA) => CoA + H+ + Hexadecanoate (n-C16:0) | cytosol | 3.1.2.22 | YP_001703372.1 | -
Fatty-acid-CoA ligase (hexadecenoate transport via vectoral Co-A coupling) | ATP [cytosol] + CoA [cytosol] + H+ [periplasm] + Hexadecenoate (n-C16:1) [periplasm] => AMP [cytosol] + H+ [cytosol] + Hexadecenoyl-CoA (n-C16:1CoA) [cytosol] + Diphosphate [cytosol] | several | - | YP_001701348.1 or YP_001702074.1 or YP_001702798.1 or YP_001702799.1 or YP_001702815.1 or YP_001703344.1 or YP_001704219.1 or YP_001704321.1 or YP_001705102.1 or YP_001705282.1 | -
Fatty-acid-CoA thioesterase (hexadecenoate) | H2O + Hexadecenoyl-CoA (n-C16:1CoA) => CoA + H+ + Hexadecenoate (n-C16:1) | cytosol | - | - | -
Fatty-acid-CoA ligase (octadecanoate transport via vectoral Co-A coupling) | ATP [cytosol] + CoA [cytosol] + H+ [periplasm] + Octadecanoate (n-C18:0) [periplasm] => AMP [cytosol] + H+ [cytosol] + Diphosphate [cytosol] + Stearoyl-CoA (n-C18:0CoA) [cytosol] | several | - | YP_001701348.1 or YP_001702074.1 or YP_001702798.1 or YP_001702799.1 or YP_001702815.1 or YP_001703344.1 or YP_001704219.1 or YP_001704321.1 or YP_001705102.1 or YP_001705282.1 | -
Fatty-acid-CoA thioesterase (octadecanoate) | H2O + Stearoyl-CoA (n-C18:0CoA) => CoA + H+ + Octadecanoate (n-C18:0) | cytosol | 3.1.2.2 | YP_001703372.1 | -
Fatty-acid-CoA ligase (octadecenoate transport via vectoral Co-A coupling) | ATP [cytosol] + CoA [cytosol] + H+ [periplasm] + Octadecenoate (n-C18:1) [periplasm] => AMP [cytosol] + H+ [cytosol] + Octadecenoyl-CoA (n-C18:1CoA) [cytosol] + Diphosphate [cytosol] | several | - | YP_001701348.1 or YP_001702074.1 or YP_001702798.1 or YP_001702799.1 or YP_001702815.1 or YP_001703344.1 or YP_001704219.1 or YP_001704321.1 or YP_001705102.1 or YP_001705282.1 | -
Fatty-acid-CoA ligase (hexanoate transport via vectoral Co-A coupling) | ATP [cytosol] + CoA [cytosol] + H+ [periplasm] + Hexanoate (n-C6:0) [periplasm] => AMP [cytosol] + H+ [cytosol] + Hexanoyl-CoA (n-C6:0CoA) [cytosol] + Diphosphate [cytosol] | several | - | YP_001701348.1 or YP_001702074.1 or YP_001702798.1 or YP_001702799.1 or YP_001702815.1 or YP_001703344.1 or YP_001704219.1 or YP_001704321.1 or YP_001704890.1 or YP_001705102.1 or YP_001705282.1 | -
Fatty-acid-CoA ligase (octanoate transport via vectoral Co-A coupling) | ATP [cytosol] + CoA [cytosol] + H+ [periplasm] + Octanoate (n-C8:0) [periplasm] => AMP [cytosol] + H+ [cytosol] + Octanoyl-CoA (n-C8:0CoA) [cytosol] + Diphosphate [cytosol] | several | - | YP_001701348.1 or YP_001702074.1 or YP_001702798.1 or YP_001702799.1 or YP_001702815.1 or YP_001703344.1 or YP_001704219.1 or YP_001704321.1 or YP_001704890.1 or YP_001705102.1 or YP_001705282.1 | -
Fatty-acid-CoA thioesterase (octanoate) | H2O + Octanoyl-CoA (n-C8:0CoA) => CoA + H+ + Octanoate (n-C8:0) | cytosol | - | - | -
Glucosamine-1-phosphate N-acetyltransferase | Acetyl-CoA + D-Glucosamine 1-phosphate => N-Acetyl-D-glucosamine 1-phosphate + CoA + H+ | cytosol | 2.3.1.157 | YP_001701890.1 | -
UDP-N-acetylglucosamine diphosphorylase | N-Acetyl-D-glucosamine 1-phosphate + H+ + UTP => Diphosphate + UDP-N-acetyl-D-glucosamine | cytosol | 2.7.7.23 | YP_001701890.1 | -
UDP-N-acetylglucosamine 1-carboxyvinyltransferase | Phosphoenolpyruvate + UDP-N-acetyl-D-glucosamine => Phosphate + UDP-N-acetyl-3-O-(1-carboxyvinyl)-D-glucosamine | cytosol | 2.5.1.7 | YP_001702197.1 | -
UDP-N-acetylenolpyruvoylglucosamine reductase | H+ + NADPH + UDP-N-acetyl-3-O-(1-carboxyvinyl)-D-glucosamine => NADP+ + UDP-N-acetylmuramate | cytosol | 1.3.1.98 | YP_001704793.1 | -
UDP-N-acetylmuramoyl-L-alanine synthetase | L-Alanine + ATP + UDP-N-acetylmuramate => ADP + H+ + Phosphate + UDP-N-acetylmuramoyl-L-alanine | cytosol | 6.3.2.8 | YP_001702743.1 | -
UDP-N-acetylmuramoyl-L-alanyl-D-glutamate synthetase | ATP + D-Glutamate + UDP-N-acetylmuramoyl-L-alanine => ADP + H+ + Phosphate + UDP-N-acetylmuramoyl-L-alanyl-D-glutamate | cytosol | 6.3.2.9 | YP_001702740.1 | -
UDP-N-acetylmuramoyl-L-alanyl-D-glutamyl-meso-2,6-diaminopimelate synthetase | Meso-2,6-Diaminoheptanedioate + ATP + UDP-N-acetylmuramoyl-L-alanyl-D-glutamate => ADP + H+ + Phosphate + UDP-N-acetylmuramoyl-L-alanyl-D-gamma-glutamyl-meso-2,6-diaminopimelate | cytosol | 6.3.2.13 | YP_001701077.1 or YP_001702737.1 | -
Alpha-D-glucose cytidylyltransferase | CTP + D-Glucose 1-phosphate + H+ <=> Diphosphate + CDP-glucose | cytosol | 2.7.7.33 | - | -
CDP glucose 4 6 dehydratase | CDP-glucose => H2O + CDP-4-dehydro-6-deoxy-D-glucose | cytosol | 4.2.1.45 | - | -
CDP 4 dehydro 6 deoxyglucose reductase | H+ + NADH + CDP-4-dehydro-6-deoxy-D-glucose => H2O + NAD+ + CDP-4-dehydro-3-6-dideoxy-D-glucose | cytosol | - | - | -
CDP abequose synthase | H+ + NADH + CDP-4-dehydro-3-6-dideoxy-D-glucose => NAD+ + CDP-abequose | cytosol | - | - | -
Glucose-1-phosphate thymidylyltransferase | DTTP + D-Glucose 1-phosphate + H+ => DTDPglucose + Diphosphate | cytosol | 2.7.7.24 | YP_001704840.1 | -
DTDPglucose 4,6-dehydratase | DTDPglucose => DTDP-4-dehydro-6-deoxy-D-glucose + H2O | cytosol | 4.2.1.46 | YP_001700957.1 or YP_001702086.1 or YP_001702421.1 or YP_001704508.1 | -
DTDP-4-dehydrorhamnose 3,5-epimerase | DTDP-4-dehydro-6-deoxy-D-glucose => DTDP-4-dehydro-6-deoxy-L-mannose | cytosol | 5.1.3.13 | YP_001704509.1 | -
DTDP-4-dehydrorhamnose reductase | DTDP-4-dehydro-6-deoxy-L-mannose + H+ + NADPH => DTDP-L-rhamnose + NADP+ | cytosol | 1.1.1.133 | YP_001704342.1 | -
UTP-glucose-1-phosphate uridylyltransferase (irreversible) | D-Glucose 1-phosphate + H+ + UTP => Diphosphate + UDPglucose | cytosol | 2.7.7.9 | YP_001701830.1 | -
UDPglucose 6-dehydrogenase | H2O + 2 NAD+ + UDPglucose => 3 H+ + 2 NADH + UDP-D-glucuronate | cytosol | 1.1.1.22 | YP_001705022.1 | -
Glutamine-fructose-6-phosphate transaminase | D-Fructose 6-phosphate + L-Glutamine => D-Glucosamine 6-phosphate + L-Glutamate | cytosol | 2.6.1.16 | YP_001701116.1 or YP_001704471.1 | -
Phosphoglucosamine mutase | D-Glucosamine 1-phosphate <=> D-Glucosamine 6-phosphate | cytosol | 5.4.2.10 | - | -
Glutamate racemase | D-Glutamate <=> L-Glutamate | cytosol | 5.1.1.3 | YP_001702222.1 | -
Mannose-1-phosphate guanylyltransferase (GDP) | GDP + H+ + D-Mannose 1-phosphate => GDP-D-mannose + Phosphate | cytosol | 2.7.7.22 | YP_001704340.1 | -
GDP-mannose mannosyl hydrolase | GDP-D-mannose + H2O => GDP + H+ + D-Mannose | cytosol | - | - | -
Myo-inositol 1-phosphatase | H2O + 1D-myo-Inositol 1-phosphate => Myo-Inositol + Phosphate | cytosol | 3.1.3.25 | YP_001703399.1 or YP_001703739.1 | -
O-antigen Acetyl-Transferase | Acetyl-CoA + Undecaprenyl diphosphate galactose-rhamnose-mannose-abequose => CoA + Undecaprenyl diphosphate galactose-rhamnose-mannose-abequose-acetyl | cytosol | - | - | -
Undecaprenyl-diphosphatase | H2O + Undecaprenyl diphosphate => H+ + Phosphate + Undecaprenyl phosphate | cytosol | - | YP_001702843.1 or YP_001703185.1 | -

Genes: YP_001701698.1, YP_001702768.1, YP_001705167.1, YP_001705635.1, YP_001702764.1, YP_001702766.1, YP_001702767.1, YP_001704016.1, YP_001704729.1, YP_001700811.1, YP_001703523.1, YP_001704556.1, YP_001703372.1, YP_001701348.1, YP_001702074.1, YP_001702798.1, YP_001702799.1, YP_001702815.1, YP_001703344.1, YP_001704219.1, YP_001704321.1, YP_001704890.1, YP_001705102.1, YP_001705282.1, YP_001701890.1, YP_001704840.1, YP_001701830.1, YP_001701116.1, YP_001704471.1, YP_001702222.1, YP_001704340.1, YP_001701161.1, YP_001703399.1, YP_001703739.1, YP_001702739.1, YP_001704509.1, YP_001704342.1, YP_001700957.1, YP_001702086.1, YP_001702421.1, YP_001704508.1, YP_001701077.1, YP_001702737.1, YP_001703134.1, YP_001702197.1, YP_001702742.1, YP_001702740.1, YP_001702743.1, YP_001704793.1, YP_001702843.1, YP_001703185.1, YP_001705022.1, YP_001702738.1